Pentose phosphate pathway in Bacillus cereus (strain ATCC 14579 / DSM 31)
Subsystem of Path2Models BMID000000140291, a genome-scale metabolic model of Bacillus cereus (strain ATCC 14579 / DSM 31). It holds 30 reactions and 50 genes.
The model assigns no subsystems; reactions are grouped by the KEGG pathway of their KEGG reaction, so a group may be only a fragment of its pathway. Arrows are two-way because the pipeline did not curate directions.

1. D-fructose-1,6-bisphosphate D-glyceraldehyde-3-phosphate-lyase (glycerone-phosphate-forming) (MNXR2184_i), EC 4.1.2.13
   D-fructofuranose 1,6-bisphosphate(4-) <=> D-glyceraldehyde 3-phosphate + glycerone phosphate  (intracellular)
   Genes: BC5335 or MetaCyc_GJEU_2966_MONOMER or MetaCyc_GJEU_5327_MONOMER

2. D-glyceraldehyde 3-phosphate:NADP+ oxidoreductase (MNXR6972_i), EC 1.2.1.9
   H2O + NADP(+) + D-glyceraldehyde 3-phosphate <=> 2 H(+) + 3-phospho-D-glycerate + NADPH  (intracellular)
   Genes: BC0868 or MetaCyc_GJEU_868_MONOMER

3. 2-deoxy-D-ribose-5-phosphate acetaldehyde-lyase (D-glyceraldehyde-3-phosphate-forming) (MNXR1794_i), EC 4.1.2.4
   D-glyceraldehyde 3-phosphate + acetaldehyde <=> 2-deoxy-D-ribofuranose 5-phosphate(2-)  (intracellular)
   Genes: BC1820 or MetaCyc_GJEU_1820_MONOMER

4. R02750 (MNXR34453_i), EC 2.7.1.15
   H(+) + 2-deoxy-D-ribofuranose 5-phosphate(2-) + ADP <=> ATP + Deoxyribose  (intracellular)
   Genes: BC0660

5. 2-deoxy-D-ribose 1-phosphate 1,5-phosphomutase (MNXR4396_i), EC 5.4.2.7
   2-deoxy-alpha-D-ribose 1-phosphate(2-) <=> 2-deoxy-D-ribofuranose 5-phosphate(2-)  (intracellular)
   Genes: BC4087 or MetaCyc_GJEU_439_MONOMER or MetaCyc_GJEU_4083_MONOMER

6. Sedoheptulose-7-phosphate:D-glyceraldehyde-3-phosphate glycolaldehyde transferase (MNXR56324_i), EC 2.2.1.1
   sedoheptulose 7-phosphate(2-) + D-glyceraldehyde 3-phosphate <=> D-xylulose 5-phosphate(2-) + D-ribose 5-phosphate  (intracellular)
   Genes: BC3682 or MetaCyc_GJEU_3678_MONOMER

7. ATP:D-ribose-5-phosphate diphosphotransferase (MNXR55861_i), EC 2.7.6.1
   H(+) + AMP + 5-phosphoribosyl diphosphate <=> ATP + D-ribose 5-phosphate  (intracellular)
   Genes: BC0055 or MetaCyc_GJEU_55_MONOMER

8. D-Ribose 1,5-phosphomutase (MNXR55844_i), EC 5.4.2.2, 5.4.2.7
   alpha-D-ribose 1-phosphate(2-) <=> D-ribose 5-phosphate  (intracellular)
   Genes: BC4087 or BC4919 or MetaCyc_GJEU_439_MONOMER or MetaCyc_GJEU_4083_MONOMER

9. ATP:D-ribose 5-phosphotransferase (MNXR57089_i), EC 2.7.1.15
   H(+) + ADP + D-ribose 5-phosphate <=> ATP + beta-D-ribose  (intracellular)
   Genes: BC0660

10. D-ribose-5-phosphate aldose-ketose-isomerase (MNXR55894_i), EC 5.3.1.20, 5.3.1.6
   D-ribulose 5-phosphate(2-) <=> D-ribose 5-phosphate  (intracellular)
   Genes: BC2796 or BC5318 or MetaCyc_GJEU_2795_MONOMER or MetaCyc_GJEU_5310_MONOMER

11. D-Ribulose-5-phosphate 3-epimerase (MNXR4653_i), EC 5.1.3.1
   D-xylulose 5-phosphate(2-) <=> D-ribulose 5-phosphate(2-)  (intracellular)
   Genes: BC3858 or MetaCyc_GJEU_3854_MONOMER

12. 6-phospho-D-gluconate:NADP+ 2-oxidoreductase (decarboxylating) (MNXR2793_i), EC 1.1.1.-, 1.1.1.44
   CO(2) + D-ribulose 5-phosphate(2-) + NADPH <=> 6-phosphonatooxy-D-gluconate + NADP(+)  (intracellular)
   Genes: BC2225 or BC3372 or MetaCyc_GJEU_2225_MONOMER or MetaCyc_GJEU_3370_MONOMER

13. 6-Phospho-D-glucono-1,5-lactone lactonohydrolase (MNXR4190_i), EC 3.1.1.31
   H2O + 6-O-phosphono-D-glucono-1,5-lactone <=> H(+) + 6-phosphonatooxy-D-gluconate  (intracellular)
   Genes: BC3368 or MetaCyc_GJEU_3366_MONOMER

14. ATP:D-Gluconate 6-phosphotransferase (MNXR2794_i), EC 2.7.1.12
   H(+) + 6-phosphonatooxy-D-gluconate + ADP <=> ATP + D-gluconate  (intracellular)
   Genes: BC2223 or BC3369 or MetaCyc_GJEU_2223_MONOMER or MetaCyc_GJEU_3367_MONOMER

15. D-gluconate:NADP+ 2-oxidoreductase (MNXR6884_i), EC 1.1.1.215
   H(+) + 2-dehydro-D-gluconate + NADPH <=> D-gluconate + NADP(+)  (intracellular)
   Genes: BC4903 or MetaCyc_GJEU_4897_MONOMER

16. D-Gluconate:(acceptor) 2-oxidoreductase (MNXR59281_i), EC 1.1.99.3
   H(+) + D-gluconate + FAD <=> H(+) + FADH2 + 2-dehydro-D-gluconate  (intracellular)
   Genes: BC4903

17. D-Glucono-1,5-lactone lactonohydrolase (MNXR5689_i), EC 3.1.1.17
   H2O + D-glucono-1,5-lactone <=> H(+) + D-gluconate  (intracellular)

18. beta-D-Glucose:NADP+ 1-oxoreductase (MNXR6068_i), EC 1.1.1.119, 1.1.1.47
   H(+) + D-glucono-1,5-lactone + NADPH <=> beta-D-glucose + NADP(+)  (intracellular)
   Genes: BC4715 or MetaCyc_GJEU_4710_MONOMER

19. beta-D-Glucose:NAD+ 1-oxoreductase (MNXR14840_i), EC 1.1.1.118, 1.1.1.47
   H(+) + NADH(2-) + D-glucono-1,5-lactone <=> beta-D-glucose + NAD(+)  (intracellular)
   Genes: BC4715

20. beta-D-Glucose:oxygen 1-oxidoreductase (MNXR6933_i), EC 1.1.3.4, 1.1.3.5
   beta-D-glucose + dioxygen <=> hydrogen peroxide + D-glucono-1,5-lactone  (intracellular)
   Genes: BC4715

21. D-glucose-6-phosphate:NADP+ 1-oxidoreductase (MNXR2456_i), EC 1.1.1.49
   H(+) + 6-O-phosphono-D-glucono-1,5-lactone + NADPH <=> NADP(+) + beta-D-glucose 6-phosphate(2-)  (intracellular)

22. alpha-D-Glucose 6-phosphate ketol-isomerase (MNXR6501_i), EC 5.1.3.15, 5.3.1.9
   alpha-D-glucose 6-phosphate(2-) <=> beta-D-glucose 6-phosphate(2-)  (intracellular)
   Genes: BC4898

23. D-Fructose 6-phosphate:D-glyceraldehyde-3-phosphate glycolaldehyde transferase (MNXR35646_i), EC 2.2.1.1
   D-xylulose 5-phosphate(2-) + D-erythrose 4-phosphate(2-) <=> D-glyceraldehyde 3-phosphate + beta-D-fructofuranose 6-phosphate(2-)  (intracellular)
   Genes: BC3682 or MetaCyc_GJEU_3678_MONOMER

24. sedoheptulose-7-phosphate:D-glyceraldehyde-3-phosphate glyceronetransferase (MNXR35645_i), EC 2.2.1.2
   D-erythrose 4-phosphate(2-) + beta-D-fructofuranose 6-phosphate(2-) <=> sedoheptulose 7-phosphate(2-) + D-glyceraldehyde 3-phosphate  (intracellular)
   Genes: BC0665 or BC3371 or MetaCyc_GJEU_666_MONOMER or MetaCyc_GJEU_3369_MONOMER

25. D-Xylulose 5-phosphate D-glyceraldehyde-3-phosphate-lyase (adding phosphate; acetyl-phosphate-forming) (MNXR5894_i), EC 4.1.2.22, 4.1.2.9
   H2O + acetyl phosphate(2-) + D-glyceraldehyde 3-phosphate <=> D-xylulose 5-phosphate(2-) + phosphate  (intracellular)

26. ATP:D-fructose-6-phosphate 1-phosphotransferase (MNXR39694_i), EC 2.7.1.11
   H(+) + D-fructofuranose 1,6-bisphosphate(4-) + ADP <=> ATP + beta-D-fructofuranose 6-phosphate(2-)  (intracellular)
   Genes: BC4600 or BC4962 or BC5333 or MetaCyc_GJEU_4596_MONOMER

27. D-Fructose-1,6-bisphosphate 1-phosphohydrolase (MNXR39683_i), EC 3.1.3.11
   H2O + D-fructofuranose 1,6-bisphosphate(4-) <=> beta-D-fructofuranose 6-phosphate(2-) + phosphate  (intracellular)
   Genes: BC4962 or BC5333 or BC4600 or MetaCyc_GJEU_4956_MONOMER or MetaCyc_GJEU_5325_MONOMER

28. alpha-D-Glucose 6-phosphate ketol-isomerase (MNXR35757_i), EC 5.3.1.9
   beta-D-fructofuranose 6-phosphate(2-) <=> alpha-D-glucose 6-phosphate(2-)  (intracellular)
   Genes: BC4898 or MetaCyc_GJEU_4892_MONOMER

29. ADP:D-fructose-6-phosphate 1-phosphotransferase (MNXR39702_i), EC 2.7.1.146
   H(+) + AMP + D-fructofuranose 1,6-bisphosphate(4-) <=> ADP + beta-D-fructofuranose 6-phosphate(2-)  (intracellular)
   Genes: BC4600 or BC4962 or BC5333

30. ATP:2-dehydro-3-deoxy-D-gluconate 6-phosphotransferase (MNXR1485_i), EC 2.7.1.45
   H(+) + 2-dehydro-3-deoxy-6-phosphonato-D-gluconate(3-) + ADP <=> ATP + 2-dehydro-3-deoxy-D-gluconate  (intracellular)
   Genes: BC4843 or MetaCyc_GJEU_4836_MONOMER